One subsystem of SRR9205703.asm1 (Gibbons-Lab/2021_microbiome_course_data), a genome-scale metabolic model of an organism or community that the file does not name: 4 reactions and 6 genes.
The model file names no subsystems; reactions are grouped by the subsystem or pathway that their identifiers have in BiGG, VMH, KEGG or MetaCyc, so a group may be only a fragment of its pathway.

reaction | equation | compartment | EC | gene rule | PMID
Fatty acid biosynthesis (n-C14:1) | Dodecanoyl-ACP (n-C12:0ACP) + 2 H+ + Malonyl-[acyl-carrier protein] + Nicotinamide adenine dinucleotide phosphate - reduced => Acyl carrier protein + CO2 + H2O + Nicotinamide adenine dinucleotide phosphate + Cis-tetradec-7-enoyl-[acyl-carrier protein] (n-C14:1) | cytosol | - | (k141_14_20 and k141_14_54 and k141_38_108) or (k141_14_20 and k141_14_54 and k141_33_57 and k141_38_108) | -
B-ketoacyl synthetase (octadecanoate) | Acetyl-CoA + 23 H+ + 8 Malonyl CoA + 16 Nicotinamide adenine dinucleotide phosphate - reduced => 8 CO2 + 9 Coenzyme A + 7 H2O + 16 Nicotinamide adenine dinucleotide phosphate + Octadecanoate (n-C18:0) | cytosol | 2.3.1.41 | (k141_14_54 and k141_33_57 and k141_38_108 and k141_42_418) or (k141_14_54 and k141_27_401 and k141_33_57 and k141_38_108 and k141_42_418) | -
B-ketoacyl synthetase (n-C18:1) | Acetyl-CoA + 22 H+ + 8 Malonyl CoA + 15 Nicotinamide adenine dinucleotide phosphate - reduced => 8 CO2 + 9 Coenzyme A + 7 H2O + 15 Nicotinamide adenine dinucleotide phosphate + Octadecenoate (n-C18:1) | cytosol | - | (k141_14_54 and k141_33_57 and k141_38_108 and k141_42_418) or (k141_14_54 and k141_27_401 and k141_33_57 and k141_38_108 and k141_42_418) | -
B-ketoacyl synthetase (n-C16:1) | Acetyl-CoA + 19 H+ + 7 Malonyl CoA + 13 Nicotinamide adenine dinucleotide phosphate - reduced => 7 CO2 + 8 Coenzyme A + 6 H2O + Hexadecenoate (n-C16:1) + 13 Nicotinamide adenine dinucleotide phosphate | cytosol | - | (k141_14_54 and k141_33_57 and k141_38_108 and k141_42_418) or (k141_14_54 and k141_27_401 and k141_33_57 and k141_38_108 and k141_42_418) | -

Subsystem: Fatty acid synthesis